bin_169 (David-Lee86/min-com-choc): gondoate biosynthesis (anaerobic)
Organism: an organism or community that the file does not name
4 reactions and 18 genes.

reaction | equation | compartment | EC | gene rule | PMID
RXN-16629 | an oleoyl-[acp] + a malonyl-[acp] + H+ → an (11Z)-3-oxo-icos-11-enoyl-[acp] + a soluble [acyl-carrier protein] + CO2 | cytosol | - | (bin_169_contig67_41933_43153_-) or (bin_169_contig59_12196_13149_+) or (bin_169_contig72_132800_133933_+) or (bin_169_contig53_198802_199848_-) or (bin_169_contig72_135210_136229_+) or (bin_169_contig59_15319_16560_+) | -
RXN-16630 | an (11Z)-3-oxo-icos-11-enoyl-[acp] + NADPH + H+ → a (3R,11Z)-3-hydroxy-icos-11-enoyl-[acp] + NADP+ | cytosol | - | (bin_169_contig12_35199_35939_-) or (bin_169_contig61_3854_4129_-) or (bin_169_contig61_3417_3770_-) or (bin_169_contig59_14109_14843_+) or (bin_169_contig52_99683_100429_-) or (bin_169_contig72_134735_135148_+) or (bin_169_contig65_44269_45087_-) or (bin_169_contig72_134418_134714_+) or (bin_169_contig22_185450_186199_+) | -
RXN-16631 | a (3R,11Z)-3-hydroxy-icos-11-enoyl-[acp] → a (2E,11Z)-icosa-2,11-dienoyl-[acp] + H2O | cytosol | - | (bin_169_contig72_76851_77369_-) or (bin_169_contig46_23478_23933_-) | -
RXN-16632 | a (2E,11Z)-icosa-2,11-dienoyl-[acp] + NADH + H+ → a gondoyl-[acp] + NAD+ | cytosol | - | bin_169_contig62_41003_41791_+ | -

Genes: bin_169_contig62_41003_41791_+, bin_169_contig72_76851_77369_-, bin_169_contig46_23478_23933_-, bin_169_contig12_35199_35939_-, bin_169_contig61_3854_4129_-, bin_169_contig61_3417_3770_-, bin_169_contig59_14109_14843_+, bin_169_contig52_99683_100429_-, bin_169_contig72_134735_135148_+, bin_169_contig65_44269_45087_-, bin_169_contig72_134418_134714_+, bin_169_contig22_185450_186199_+, bin_169_contig67_41933_43153_-, bin_169_contig59_12196_13149_+, bin_169_contig72_132800_133933_+, bin_169_contig53_198802_199848_-, bin_169_contig72_135210_136229_+, bin_169_contig59_15319_16560_+